Model Exported from COBRA Toolbox (ashi198/GSMM_internship): genome-scale metabolic model of an organism or community that the file does not name
File refined_modelSeed.xml in the GitHub repository ashi198/GSMM_internship.

The model has 1776 reactions, 1711 metabolites and 769 genes. Metabolites by compartment: cytoplasm 1406, extracellular 153, periplasm 152.

Subsystems (reactions, genes):
- Transport, periplasmatic: 302, 0
- Glycerophospholipid metabolism: 172, 35
- Exchange/demand reaction: 162, 96
- Fatty acid synthesis: 97, 14
- Nucleotide interconversion: 70, 52
- Glycolysis/gluconeogenesis: 37, 43
- Xenobiotics metabolism: 36, 24
- Arginine and proline metabolism: 32, 48
- Lipopolysaccharide biosynthesis: 31, 12
- Folate metabolism: 28, 32
- Methionine and cysteine metabolism: 27, 29
- Cell wall biosynthesis: 27, 18
- Pyruvate metabolism: 26, 35
- Glycine, serine, alanine, and threonine metabolism: 26, 40
- Citric acid cycle: 23, 30
- Valine, leucine, and isoleucine metabolism: 23, 21
- Pentose phosphate pathway: 23, 19
- Aminosugar metabolism: 21, 18
- Flavonoid, isoflavonoid, and polyphenol metabolism: 20, 11
- Fructose and mannose metabolism: 19, 26
- Ubiquinone and other terpenoid-quinone biosynthesis: 19, 12
- Fatty acid oxidation: 18, 14
- Vitamin B12 metabolism: 18, 14
- Peptide metabolism: 18, 6
- Phenylalanine metabolism: 18, 20
- Terpenoid backbone biosynthesis: 18, 10
- Pentose and glucuronate interconversions: 17, 16
- NAD metabolism: 16, 18
- Reactions with no subsystem: 16, 11
- Histidine metabolism: 16, 20
- Tryptophan metabolism: 15, 18
- Starch and sucrose metabolism: 15, 13
- Pyrimidine catabolism: 15, 12
- Glyoxylate and dicarboxylate metabolism: 14, 18
- Propanoate metabolism: 14, 21
- Vitamin B6 metabolism: 14, 10
- Purine catabolism: 14, 19
- CoA synthesis: 13, 11
- Lysine metabolism: 13, 14
- Glutamate metabolism: 12, 19
- Vitamin B2 metabolism: 12, 22
- Purine synthesis: 11, 14
- Glutathione metabolism: 10, 15
- Sulfur metabolism: 10, 14
- Miscellaneous: 10, 9
- Tyrosine metabolism: 9, 13
- Alanine and aspartate metabolism: 9, 12
- Pyrimidine synthesis: 9, 15
- Galactose metabolism: 9, 8
- Inositol phosphate metabolism: 9, 7
- Beta-alanine metabolism: 8, 14
- Thiamine metabolism: 8, 10
- Urea cycle: 7, 12
- Heme synthesis: 7, 6
- Sphingolipid metabolism: 6, 4
- Plant polysaccharide degradation: 6, 2
- N-glycan degradation: 6, 5
- Bile acid metabolism: 6, 2
- Nucleotide sugar metabolism: 5, 4
- O-glycan degradation: 5, 2
- Aminobenzoate degradation: 4, 7
- Nucleotide salvage pathway: 4, 4
- Biotin metabolism: 4, 7
- Nitrogen metabolism: 4, 3
- Phenylpropanoid biosynthesis: 4, 1
- Tetrahydrobiopterin metabolism: 4, 5
- Cholesterol metabolism: 4, 6
- Geraniol degradation: 4, 6
- Squalene and cholesterol synthesis: 3, 3
- Vitamin A metabolism: 3, 5
- Fatty acid biosynthesis: 3, 2
- Naphthalene degradation: 3, 1
- Isoquinoline alkaloid biosynthesis: 3, 3
- Selenoamino acid metabolism: 3, 6
- Unassigned: 3, 6
- Polycyclic aromatic hydrocarbon degradation: 2, 1
- C5-branched dibasic acid metabolism: 2, 2
- Zeatin biosynthesis: 2, 1
- Atrazine degradation: 2, 1
- Benzoate degradation: 2, 3
- Methane metabolism: 2, 1
- Drug metabolism: 2, 0
- tRNA Charging: 2, 2
- Bile acid synthesis: 2, 4
- Histone phosphorylation: 2, 3
- Limonene and pinene degradation: 2, 2
- CoA catabolism: 2, 2
- Others: 2, 4
- ROS detoxification: 2, 4
- Toluene degradation: 1, 2
- Butanoate metabolism: 1, 2
- Carbon fixation pathways in prokaryotes: 1, 3
- Phosphonate and phosphinate metabolism: 1, 1
- Steroid metabolism: 1, 2
- Ascorbate and aldarate metabolism: 1, 1
- Glycosphingolipid metabolism: 1, 2
- Arachidonic acid metabolism: 1, 1
- Biosynthesis of siderophore group nonribosomal peptides: 1, 4
- D-Arginine and D-ornithine metabolism: 1, 2
- Oxalate metabolism: 1, 1
- Cyanoamino acid metabolism: 1, 1
- Aminophosphonate metabolism: 1, 1
- Oxidative phosphorylation: 1, 3
- Lipoate metabolism: 1, 1
- Carbon fixation in photosynthetic organisms: 1, 1
- Taurine and hypotaurine metabolism: 1, 1
- group1: 1, 0